One subsystem of output_pathwaytools_CFT073 (PaulineGHG/aucomana), a genome-scale metabolic model of an organism or community that the file does not name: 4 reactions and 6 genes.

1. Glycerate kinase 2
   D-glycerate + ATP => H+ + 2-phospho-D-glycerate + ADP  (cytosol)
   Genes: (c0628) or (c3879)

2. Glycolate oxidase subunit glcD
   an oxidized unknown electron carrier + glycolate => a reduced unknown two electron carrier + glyoxylate  (cytosol)
   Genes: c3709

3. Glyoxylate carboligase
   H+ + 2 glyoxylate => CO2 + tartronate semialdehyde  (cytosol)
   Genes: c0622

4. 2-hydroxy-3-oxopropionate reductase
   D-glycerate + NAD+ <=> H+ + tartronate semialdehyde + NADH  (cytosol)
   Genes: (c3880) or (c0624)

Subsystem: glycolate and glyoxylate degradation I